Path2Models BMID000000141302: Xylene degradation
Organism: Corynebacterium variabile (strain DSM 44702 / JCM 12073 / NCIMB 30131)
3 reactions.
The model assigns no subsystems; reactions are grouped by the KEGG pathway of their KEGG reaction, so a group may be only a fragment of its pathway. Arrows are two-way because the pipeline did not curate directions.

- H(+) + NADH(2-) + acetyl-CoA(4-) <-> CoA + acetaldehyde + NAD(+) in the intracellular. acetaldehyde:NAD+ oxidoreductase (CoA-acetylating) (EC 1.2.1.10), no gene assigned.
- 2-Hydroxy-cis-hex-2,4-dienoate + H2O <-> 4-hydroxy-2-oxohexanoate in the intracellular. R05297 (EC 4.2.1.132, 4.2.1.80), no gene assigned.
- pyruvate + propanal <-> 4-hydroxy-2-oxohexanoate in the intracellular. R05298 (EC 4.1.3.-, 4.1.3.39), no gene assigned.